Organism: Saccharomyces cerevisiae S288C
Source: YMDB

Proteins:
Probable 1-acyl-sn-glycerol-3-phosphate acyltransferase (SLC1, YDL052C, P33333); Glycerol-3-phosphate O-acyltransferase 1 (GPT1, YBL011W, P32784); Glycerol-3-phosphate O-acyltransferase 2 (GPT2, YKR067W, P36148); Lysophospholipid acyltransferase (ALE1, YOR175C, Q08548); CDP-diacylglycerol--glycerol-3-phosphate 3-phosphatidyltransferase (PGS1, YCL004W, P25578); Phosphatidate cytidylyltransferase (CDS1, YBR029C, P38221); Cardiolipin synthase (CRD1, YDL142C, Q07560); Lipase 5 (TGL5, YOR081C, Q12043); Lipase 4 (TGL4, YKR089C, P36165); Phosphatidylglycerophosphatase GEP4, mitochondrial (GEP4, YHR100C, P38812); Taz1p (N1NWI7); Cld1p (N1P9W4); Mitochondrial distribution and morphology protein 35 (MDM35, YKL053C-A, O60200); Mitochondrial distribution and morphology protein 10 (MDM10, YAL010C, P18409); Maintenance of mitochondrial morphology protein 1 (MMM1, YLL006W, P41800); Mitochondrial distribution and morphology protein 34 (MDM34, YGL219C, P53083); Phosphatidate cytidylyltransferase, mitochondrial (TAM41, YGR046W, P53230); Protein UPS1, mitochondrial (UPS1, YLR193C, Q05776); Lysophosphatidic acid:oleoyl-CoA acyltransferase 1 (LOA1, YPR139C, Q06508); Mitochondrial distribution and morphology protein 12 (MDM12, YOL009C, Q92328)

Metabolites:
Coenzyme A; Glycerol 3-phosphate; Pyrophosphate; LPA(16:0/0:0); Cytidine triphosphate; Palmityl-CoA; Dihydroxyacetone phosphate; Cytidine monophosphate; NADPH; NADP; hexadec-2-enoyl-CoA; palmitoyl-CoA; hydron; water; phosphate; PA(16:0/16:1(9Z)); CL(10:0/15:1(9Z)/16:0/29:0); 1-MLCL(0:0/16:0/16:0/16:0); 2-MLCL(16:0/16:0/16:0/0:0); CDP-DG(10:0/15:1(9Z)); CDP-DG(16:0/29:0); PA(10:0/15:1(9Z)); PGP(16:0/16:0); PG(16:0/16:0); Glycerone phosphate

Reactions of these enzymes among the pathway's metabolites:
1. PA(10:0/15:1(9Z)) + Hydrogen Ion + Cytidine triphosphate => Pyrophosphate + CDP-DG(10:0/15:1(9Z)); enzyme: Phosphatidate cytidylyltransferase (CDS1), Phosphatidate cytidylyltransferase, mitochondrial (TAM41)
2. CDP-DG(10:0/15:1(9Z)) + Glycerol 3-phosphate => PGP(16:0/16:0) + Hydrogen Ion + Cytidine monophosphate; enzyme: CDP-diacylglycerol--glycerol-3-phosphate 3-phosphatidyltransferase (PGS1)
3. PGP(16:0/16:0) + water => phosphate + PG(16:0/16:0); enzyme: Phosphatidylglycerophosphatase GEP4, mitochondrial (GEP4)
4. PG(16:0/16:0) + CDP-DG(16:0/29:0) => Cytidine monophosphate + Hydrogen Ion + CL(10:0/15:1(9Z)/16:0/29:0); enzyme: Cardiolipin synthase (CRD1)
5. CL(10:0/15:1(9Z)/16:0/29:0) => 1-MLCL(0:0/16:0/16:0/16:0); enzyme: Cld1p (N1P9W4)
6. 2-MLCL(16:0/16:0/16:0/0:0) => CL(10:0/15:1(9Z)/16:0/29:0); enzyme: Taz1p (N1NWI7)

Pathway: Cardiolipin Biosynthesis CL(10:0/15:1(9Z)/16:0/29:0) (PW005072)